Cardiolipin Biosynthesis CL(a-13:0/i-21:0/a-21:0/i-18:0)[rac] (SMP0529118)

Organism: Mus musculus
Category: Metabolite Pathway / Metabolic

Summary:
Cardiolipin (CL) is an important component of the inner mitochondrial membrane where it constitutes about 20% of the total lipid composition. It is essential for the optimal function of numerous enzymes that are involved in mitochondrial energy metabolism (Wikipedia). Cardiolipin biosynthesis occurs mainly in the mitochondria, but there also exists an alternative synthesis route for CDP-diacylglycerol that takes place in the endoplasmic reticulum. This second route may supplement this pathway. All membrane-localized enzymes are coloured dark green in the image. First, dihydroxyacetone phosphate (or glycerone phosphate) from glycolysis is used by the cytosolic enzyme glycerol-3-phosphate dehydrogenase [NAD(+)] to synthesize sn-glycerol 3-phosphate. Second, the mitochondrial outer membrane enzyme glycerol-3-phosphate acyltransferase esterifies an acyl-group to the sn-1 position of sn-glycerol 3-phosphate to form 1-acyl-sn-glycerol 3-phosphate (lysophosphatidic acid or LPA). Third, the enzyme 1-acyl-sn-glycerol-3-phosphate acyltransferase converts LPA into phosphatidic acid (PA or 1,2-diacyl-sn-glycerol 3-phosphate) by esterifying an acyl-group to the sn-2 position of the glycerol backbone. PA is then transferred to the inner mitochondrial membrane to continue cardiolipin synthesis. Fourth, magnesium-dependent phosphatidate cytidylyltransferase catalyzes the conversion of PA into CDP-diacylglycerol. Fifth, CDP-diacylglycerol--glycerol-3-phosphate 3-phosphatidyltransferase synthesizes phosphatidylglycerophosphate (PGP). Sixth, phosphatidylglycerophosphatase and protein-tyrosine phosphatase dephosphorylates PGP to form phosphatidylglycerol (PG). Last, cardiolipin synthase catalyzes the synthesis of cardiolipin by transferring a phosphatidyl group from a second CDP-diacylglycerol to PG. It requires a divalent metal cation cofactor.

Proteins:
Glycerol-3-phosphate dehydrogenase [NAD(+)], cytoplasmic (Gpd1, P13707); Glycerol-3-phosphate dehydrogenase [NAD(+)], cytoplasmic (Gpd1, Q5DTS5); 1-Acyl-sn-glycerol-3-phosphate acyltransferase epsilon (Agpat5, Q9D1E8); 1-acyl-sn-glycerol-3-phosphate acyltransferase epsilon (Agpat5, Q8CGN6); Phosphatidate cytidylyltransferase 2 (Cds2, Q99L43); Phosphatidate cytidylyltransferase 2 (Cds2, Q6NSU1); CDP-diacylglycerol--glycerol-3-phosphate 3-phosphatidyltransferase, mitochondrial (Pgs1, Q8BHF7); CDP-diacylglycerol--glycerol-3-phosphate 3-phosphatidyltransferase, mitochondrial (Pgs1, Q8R4R7); Phosphatidylglycerophosphatase and protein-tyrosine phosphatase 1 (Ptpmt1, Q66GT5); Phosphatidylglycerophosphatase and protein-tyrosine phosphatase 1 (Ptpmt1, Q9D622); Glycerol-3-phosphate acyltransferase; Cardiolipin synthase

Genes in the diagram:
Gpam, Crls1

Metabolites:
Anteisotridecanoyl-CoA; CDP-DG(a-13:0/i-21:0); CDP-DG(a-21:0/i-18:0); Coenzyme A; Cytidine monophosphate; Cytidine triphosphate; Dihydroxyacetone phosphate; Glycerol 3-phosphate; Hydrogen Ion; Isoheneicosanoyl-CoA; LysoPA(a-13:0/0:0); NAD; NADH; PA(a-13:0/i-21:0); PG(16:0/16:0); PGP(a-13:0/i-21:0); Phosphate; Pyrophosphate; Water

Reactions among these elements:
1. Dihydroxyacetone phosphate + NADH => Glycerol 3-phosphate + NAD; enzyme: Glycerol-3-phosphate dehydrogenase [NAD(+)], cytoplasmic (Gpd1)
2. Anteisotridecanoyl-CoA + Glycerol 3-phosphate => Coenzyme A + LysoPA(a-13:0/0:0); enzyme: Glycerol-3-phosphate acyltransferase
3. LysoPA(a-13:0/0:0) + Isoheneicosanoyl-CoA => PA(a-13:0/i-21:0) + Coenzyme A; enzyme: 1-Acyl-sn-glycerol-3-phosphate acyltransferase epsilon
4. Cytidine triphosphate + PA(a-13:0/i-21:0) => Pyrophosphate + CDP-DG(a-13:0/i-21:0); enzyme: Phosphatidate cytidylyltransferase 2
5. CDP-DG(a-13:0/i-21:0) + Glycerol 3-phosphate => PGP(a-13:0/i-21:0) + Cytidine monophosphate; enzyme: CDP-diacylglycerol--glycerol-3-phosphate 3-phosphatidyltransferase, mitochondrial

References:
PMID 3027100, PMID 3755721, PMID 3015943, PMID 1721057, PMID 16682971, PMID 16141072